One subsystem of AGORA2 Pseudomonas aeruginosa 18A, a genome-scale metabolic model of Pseudomonas aeruginosa 18A, version 2.01: 10 reactions and 37 genes.
Reactions are grouped by the subsystem they have in other AGORA2 strains.

1. 2,2-iminodipropanoate:NAD+ oxidoreductase (L-alanine-forming)
   Alanopine + H2O + NAD+ ⇌ L-alanine + H+ + NADH + Pyruvate  (cytoplasm)
   Genes: WP_003084639.1

2. B-alanine-pyruvate aminotransferase, EC 2.6.1.18
   beta-alanine + Pyruvate ⇌ L-alanine + 3-oxopropanoate  (cytoplasm)
   Genes: PA18A_RS28455 or PA18A_RS14695 or PA18A_RS24065 or PA18A_RS27575 or PA18A_RS13880
   MetaNetX MNXR738

3. N-(D-1-carboxyethyl)-beta-alanine:NAD+ oxidoreductase(beta-alanine-forming)
   beta-Alanopine + H2O + NAD+ ⇌ beta-alanine + H+ + NADH + Pyruvate  (cytoplasm)
   Genes: PA18A_RS14820 or WP_003162105.1

4. N-Acetyl-beta-alanine amidohydrolase
   H2O + N-Acetyl-beta-alanine ⇌ Acetate + beta-alanine  (cytoplasm)
   Genes: WP_003163040.1 or PA18A_RS27760

5. 3-Hydroxyisobutyryl-Coenzyme A Hydrolase, EC 3.1.2.4
   3-hydroxypropanoyl-CoA(4-) + H2O → 3-hydroxypropionate + CoA + H+  (cytoplasm)
   Genes: PA18A_RS31085
   MetaNetX MNXR160

6. Aminobutyraldehyde Dehydrogenase, EC 1.2.1.-, 1.2.1.19, 1.2.1.3
   4-Aminobutanal + H2O + NAD+ → 4-Aminobutanoate + 2 H+ + NADH  (cytoplasm)
   Genes: PA18A_RS13870 or PA18A_RS13825 or PA18A_RS28450 or WP_003107137.1 or WP_003088965.1 or WP_003161842.1 or WP_003162024.1 or PA18A_RS17565 or WP_003117412.1 or WP_003163202.1 or WP_003162040.1 or WP_003101230.1 or WP_003101377.1 or PA18A_RS32485 or WP_003086325.1 or WP_003098285.1 or WP_003122894.1 or PA18A_RS14020 or PA18A_RS25030 or PA18A_RS32170 or WP_003111187.1 or WP_003163305.1 or PA18A_RS16525
   Rhea 19108; KEGG R02549; MetaNetX MNXR95191

7. 4-Aminobutyraldehyde:nad[c]+ oxidoreductase, EC 1.2.1.3
   4-Aminobutanal + H2O + NADP+ ⇌ 4-Aminobutanoate + 2 H+ + NADPH  (cytoplasm)
   Genes: PA18A_RS13825 or PA18A_RS13870 or WP_003088965.1 or WP_003107137.1 or PA18A_RS28450 or WP_003161842.1 or WP_003117412.1 or WP_003162024.1 or PA18A_RS17565 or WP_003101230.1 or WP_003101377.1 or WP_003162040.1 or WP_003163202.1 or WP_003098285.1 or WP_003086325.1 or PA18A_RS32485 or PA18A_RS14020 or WP_003122894.1
   MetaNetX MNXR14923

8. Aspartate 1-Decarboxylase, EC 4.1.1.11, 4.1.1.15
   L-aspartate + H+ → beta-alanine + CO2  (cytoplasm)
   Genes: 1286151.3.5554.peg
   Rhea 19500; KEGG R00489; MetaNetX MNXR96077

9. beta-Alanyl-CoA cmmonia-lyase
   beta-Alanyl-CoA ⇌ H+ + Ammonium + acryloyl-CoA(4-)  (cytoplasm)
   Genes: WP_003141964.1 or PA18A_RS28210

10. Beta-Aminopropion Aldehyde:NAD+ Oxidoreductase
   beta-Aminopropion aldehyde + H2O + NAD+ → beta-alanine + 2 H+ + NADH  (cytoplasm)
   Genes: WP_003086325.1 or PA18A_RS32485 or WP_003098285.1 or WP_003163202.1 or WP_003101230.1 or WP_003101377.1 or WP_003162040.1 or WP_003122894.1 or PA18A_RS14020 or WP_003107137.1 or PA18A_RS28450 or WP_003088965.1 or PA18A_RS13870 or PA18A_RS13825 or WP_003117412.1 or WP_003162024.1 or PA18A_RS17565 or WP_003161842.1
   MetaNetX MNXR95891

Subsystem: Beta-alanine metabolism